One subsystem of SRR9220540.asm1 (Gibbons-Lab/2021_microbiome_course_data), a genome-scale metabolic model of an organism or community that the file does not name: 8 reactions and 16 genes.
The model file names no subsystems; reactions are grouped by the subsystem or pathway that their identifiers have in BiGG, VMH, KEGG or MetaCyc, so a group may be only a fragment of its pathway.

1. Acyl-CoA dehydrogenase (butanoyl-CoA), EC 1.3.1.44, 1.3.1.9, 1.3.99.2
   Crotonoyl-CoA + H+ + NADH → Butanoyl-CoA + NAD+  (cytosol)
   Genes: k141_1016_6 or k141_2274_72

2. Acyl-CoA dehydrogenase (hexanoyl-CoA), EC 1.3.1.44
   H+ + Trans-Hex-2-enoyl-CoA + NADH ⇌ Hexanoyl-CoA (n-C6:0CoA) + NAD+  (cytosol)
   Genes: k141_1016_6 or k141_2223_81 or k141_2274_72

3. Acyl-CoA dehydrogenase (octanoyl-CoA), EC 1.3.99.3
   NAD+ + Octanoyl-CoA (n-C8:0CoA) ⇌ H+ + NADH + Trans-Oct-2-enoyl-CoA  (cytosol)
   Genes: k141_1016_6 or k141_2223_81 or k141_2274_72

4. Fatty acid  CoA ligase  tetradecanoate
   ATP + CoA + Tetradecanoate (n-C14:0) → AMP + Diphosphate + Tetradecanoyl-CoA (n-C14:0CoA)  (cytosol)
   Genes: k141_1170_3 or k141_1394_3 or k141_1615_1 or k141_1944_14 or k141_204_111 or k141_204_6 or k141_206_5 or k141_358_2 or k141_74_17

5. Acyl-CoA dehydrogenase (tetradecanoyl-CoA), EC 1.3.99.3
   NAD+ + Tetradecanoyl-CoA (n-C14:0CoA) ⇌ H+ + NADH + Trans-Tetradec-2-enoyl-CoA  (cytosol)
   Genes: k141_1016_6 or k141_2223_81 or k141_2274_72

6. 3 hydroxyacyl CoA dehydratase  3 hydroxybutanoyl CoA
   (S)-3-Hydroxybutanoyl-CoA ⇌ (R)-3-Hydroxybutyryl-CoA  (cytosol)
   Genes: k141_491_90 or k141_809_158

7. R hydroxy acyl CoA thioesterase  C40
   (R)-3-Hydroxybutyryl-CoA + H2O → (R)-3-Hydroxybutanoate + CoA + H+  (cytosol)
   Genes: k141_1634_10

8. HBCH
   (S)-3-Hydroxybutanoyl-CoA + 4 H+ → Crotonyl-CoA + H2O  (cytosol)
   Genes: k141_2274_75

Subsystem: Fatty Acid Degradation